KBase model GCF_001454945.1, a genome-scale metabolic model of Intestinimonas butyriciproducens: subsystems with one or two reactions
The model file names no subsystems; reactions are grouped by the subsystem or pathway that their identifiers have in BiGG, VMH, KEGG or MetaCyc, so a group may be only a fragment of its pathway.

1. (S)-3-Hydroxybutanoyl-CoA:NADP+ oxidoreductase, EC 1.1.1.157
   NADP + (S)-3-Hydroxybutyryl-CoA <-> NADPH + H+ + Acetoacetyl-CoA  (cytosol)
   Genes: IB211_RS11800 and IB211_RS02830 and IB211_RS15075 and IB211_RS02725
2. 4-Carboxymuconolactone carboxy-lyase, EC 4.1.1.44
   H+ + 4-Carboxymuconolactone -> CO2 + 3-oxoadipate-enol-lactone  (cytosol)
   Genes: IB211_RS06540 and IB211_RS03520 and IB211_RS12905
Subsystem: Benzoate degradation

1. S-ribosylhomocysteine lyase, EC 4.4.1.21
   S-Ribosylhomocysteine -> Homocysteine + 4-5-dihydroxy-2-3-pentanedione  (cytosol)
   Genes: IB211_RS04465
Subsystem: S-adenosyl-L-methionine cycle I

1. D-arabinose-5-phosphate aldose-ketose-isomerase, EC 5.3.1.13
   D-Arabinose5-phosphate <-> D-Ribulose5-phosphate  (cytosol)
   Genes: IB211_RS02130
Subsystem: superpathway of (Kdo)2-lipid A biosynthesis

1. diphosphate phosphohydrolase, EC 3.6.1.1
   H2O + PPi -> 2 Phosphate + H+  (cytosol)
   Genes: IB211_RS12345
Subsystem: (aminomethyl)phosphonate degradation

1. O3-acetyl-L-serine:thiosulfate 2-amino-2-carboxyethyltransferase (reducing, L-cysteine-forming), EC 2.5.1.47, 2.5.1.49
   H2S2O3 + O-Acetyl-L-serine + trdrd -> Acetate + H+ + Sulfite + L-Cysteine + trdox  (cytosol)
   Genes: IB211_RS03800 and IB211_RS15750
Subsystem: Cysteine Metabolism

1. ATP:acetate phosphotransferase, EC 2.7.2.1, 2.7.2.15
   ATP + Acetate <-> ADP + Acetylphosphate  (cytosol)
   Genes: IB211_RS04905
2. acetyl-CoA:phosphate acetyltransferase, EC 2.3.1.8
   Phosphate + Acetyl-CoA <-> CoA + Acetylphosphate  (cytosol)
   Genes: IB211_RS00990 and IB211_RS15605
Subsystem: Taurine and hypotaurine metabolism

1. H2Ot5
   H2O [cytosol] -> H2O [extracellular space]
Subsystem: Transport, Vacuolar

1. dihydroorotic acid (menaquinone-8), EC 1.3.3.1
   S-Dihydroorotate + Menaquinone 8 -> Orotate + Menaquinol 8  (cytosol)
   Genes: IB211_RS10905 and IB211_RS10900
Subsystem: Purine and Pyrimidine Biosynthesis

1. rxn04713, EC 2.8.3.-
   Succinyl-CoA + Naphthyl-2-methyl-succinic acid <-> Succinate + Naphthyl-2-methyl-succinyl-CoA  (cytosol)
   Genes: IB211_RS11960 and IB211_RS06500 and IB211_RS00740
Subsystem: Naphthalene degradation

1. UDP-N-acetyl-D-mannosamine:N-acetyl-beta-D-glucosaminyldiphosphoundecaprenol beta-1,4-N-acetylmannosaminyltransferase, EC 2.4.1.187
   UDP-N-acetyl-D-mannosamine + Undecaprenyl diphospho N-acetyl-glucosamine <-> UDP + N-Acetyl-beta-D-mannosaminyl-1,4-N-acetyl-D- glucosaminyldiphosphoundecaprenol  (cytosol)
   Genes: IB211_RS04000
Subsystem: poly(ribitol phosphate) wall teichoic acid biosynthesis I (B. subtilis)

1. (5-Glutamyl)-peptide:amino-acid 5-glutamyltransferase, EC 2.3.2.2
   L-Glutamate + L-3-Cyanoalanine <-> H2O + gamma-Glutamyl-beta-cyanoalanine  (cytosol)
   Genes: IB211_RS06285
Subsystem: Cyanoamino acid metabolism

1. trans-hexaprenyltranstransferase, EC 2.5.1.-, 2.5.1.30
   Isopentenyldiphosphate + all-trans-Hexaprenyl diphosphate -> PPi + H+ + all-trans-Heptaprenyl diphosphate  (cytosol)
   Genes: IB211_RS04925
Subsystem: Teichoic acid biosynthesis

1. acyl-CoA:sn-glycerol-3-phosphate 1-O-acyltransferase, EC 2.3.1.15
   Glycerol-3-phosphate + strcoa -> CoA + 1-octadecanoyl-sn-glycerol 3-phosphate  (cytosol)
   Genes: IB211_RS10360 and IB211_RS08155 and IB211_RS07360
Subsystem: superpathway of phospholipid biosynthesis I (bacteria)

1. Sedoheptulose 1,7-bisphosphate D-glyceraldehyde-3-phosphate-lyase, EC 4.1.2.-, 4.1.2.13
   Sedoheptulose 1,7-bisphosphate <-> Glycerone-phosphate + D-Erythrose4-phosphate  (cytosol)
   Genes: IB211_RS08575
2. D-Fructose 6-phosphate:D-glyceraldehyde-3-phosphate glycolaldehyde transferase, EC 2.2.1.1
   D-fructose-6-phosphate + Glyceraldehyde3-phosphate <-> D-Xylulose5-phosphate + D-Erythrose4-phosphate  (cytosol)
   Genes: IB211_RS03710 or (IB211_RS15645 and IB211_RS03715)
Subsystem: Carbon fixation in photosynthetic organisms

1. Undecaprenyl-diphospho-N-acetylmuramoyl-(N-acetylglucosamine)-, EC 6.3.1.2
   ATP + NH3 + Undecaprenyl-diphospho-N-acetylmuramoyl-(N-acetylglucosamine)-L-alanyl-D-glutamyl-L-lysyl-D-alanyl-D-alanine -> ADP + Phosphate + H+ + Undecaprenyl-diphospho-N-acetylmuramoyl-(N-acetylglucosamine)-L-alanyl-D-glutaminyl-L-lysyl-D-alanyl-D-alanine  (cytosol)
   Genes: IB211_RS06625
Subsystem: Peptidoglycan Metabolism

1. ATP:lipoate adenylyltransferase, EC 2.7.7.63
   ATP + Lipoate <-> PPi + Lipoyl-AMP  (cytosol)
   Genes: IB211_RS14130
Subsystem: Lipoic acid metabolism

1. Superoxide:superoxide oxidoreductase, EC 1.15.1.1
   2 H+ + 2 O2- -> O2 + H2O2  (cytosol)
   Genes: IB211_RS06220
Subsystem: superoxide radicals degradation

1. 3-Hydroxyphenylacetate,NADH:oxygen oxidoreductase (3-hydroxylating), EC 1.14.13.3, 1.14.14.9
   NADH + O2 + H+ + 3-Hydroxyphenylacetate -> H2O + NAD + Homoprotocatechuate  (cytosol)
   Genes: IB211_RS08920
2. 4-hydroxyphenylacetate,NADH:oxygen oxidoreductase (3-hydroxylating), EC 1.14.13.3, 1.14.14.9
   NADH + O2 + H+ + 4-Hydroxyphenylacetate -> H2O + NAD + Homoprotocatechuate  (cytosol)
   Genes: IB211_RS08920
Subsystem: Tyrosine metabolism

1. Farnesyl diphosphate:Isopentenyl diphosphate farnesyl cistransferase, EC 2.5.1.-
   Isopentenyldiphosphate + Farnesyldiphosphate -> PPi + H+ + trans,trans,cis-Geranylgeranyl diphosphate  (cytosol)
   Genes: IB211_RS07225
Subsystem: rubber biosynthesis

1. glutathione gamma-glutamylaminopeptidase, EC 2.3.2.2, 3.4.19.13
   H2O + GSH <-> L-Glutamate + Cys-Gly  (cytosol)
   Genes: IB211_RS06285
2. L-cysteinylglycine dipeptidase, EC 3.4.11.1, 3.4.11.2, 3.4.11.23
   H2O + Cys-Gly <-> Glycine + L-Cysteine  (cytosol)
   Genes: IB211_RS14215 or IB211_RS11445 or (IB211_RS05525 and IB211_RS11920)
Subsystem: Glutathione metabolism

1. S-adenosyl-L-methionine:uroporphyrinogen-III C-methyltransferase, EC 2.1.1.107
   S-Adenosyl-L-methionine + UroporphyrinogenIII <-> S-Adenosyl-homocysteine + H+ + Precorrin 1  (cytosol)
   Genes: IB211_RS07150
2. S-adenosyl-L-methionine:precorrin-1 C-methyltransferase, EC 2.1.1.107
   S-Adenosyl-L-methionine + Precorrin 1 <-> S-Adenosyl-homocysteine + Precorrin 2  (cytosol)
   Genes: IB211_RS07150
Subsystem: adenosylcobalamin biosynthesis II (aerobic)

1. alanine racemase, EC 5.1.1.1
   L-Alanine <-> D-Alanine  (cytosol)
   Genes: IB211_RS08325 and IB211_RS00775 and IB211_RS09730
2. D-AlanineD-Alanine ligase (ADP-forming), EC 6.3.2.4
   ATP + 2 D-Alanine -> ADP + Phosphate + H+ + Ala-Ala  (cytosol)
Subsystem: D-Alanine metabolism

1. (S)-3-hydroxy-3-methylglutaryl-CoA acetoacetate-lyase (acetyl-CoA-forming), EC 4.1.3.4
   HMG-CoA <-> Acetyl-CoA + Acetoacetate  (cytosol)
   Genes: IB211_RS02525
2. succinyl-CoA:acetoacetate CoA-transferase, EC 2.8.3.5
   Succinyl-CoA + Acetoacetate <-> Succinate + Acetoacetyl-CoA  (cytosol)
   Genes: IB211_RS11400 or (IB211_RS13995 and IB211_RS15715 and IB211_RS14715 and IB211_RS15720) or (IB211_RS13990 and IB211_RS14720)
Subsystem: Synthesis and degradation of ketone bodies

1. Nitrate reductase (Ubiquinol-8), EC 1.7.99.4
   2 H+ [cytosol] + Nitrate [cytosol] + Ubiquinol-8 [cytosol] -> H2O [cytosol] + 2 H+ [extracellular space] + Nitrite [cytosol] + Ubiquinone-8 [cytosol]
   Genes: IB211_RS08675
Subsystem: Oxidative Phosphorylation

1. geranylgeranyl-diphosphate:isopentenyl-diphosphate transtransferase, EC 2.5.1.81
   Isopentenyldiphosphate + Geranylgeranyl diphosphate -> PPi + H+ + pendp  (cytosol)
   Genes: IB211_RS04925
Subsystem: ophiobolin F biosynthesis

1. UDP-N-acetyl-D-glucosamine:undecaprenyl-phosphate N-acetyl-D-glucosamine phosphotransferase, EC 2.7.8.33
   UDP-N-acetylglucosamine + Undecaprenylphosphate <-> UMP + Undecaprenyl diphospho N-acetyl-glucosamine  (cytosol)
   Genes: IB211_RS09610
Subsystem: enterobacterial common antigen biosynthesis

1. PPTT, EC 2.5.1.-, 2.5.1.33
   Isopentenyldiphosphate + pendp -> PPi + H+ + all-trans-Hexaprenyl diphosphate  (cytosol)
   Genes: IB211_RS04925
Subsystem: Quinone Biosynthesis

1. ATP:selenide, water phosphotransferase, EC 2.7.9.3
   H2O + ATP + Selenide <-> Phosphate + AMP + 2 H+ + Selenophosphate  (cytosol)
   Genes: IB211_RS08125
Subsystem: Selenocompound metabolism

1. acyl-coenzyme A ligase, EC 6.2.1.3
   ATP + CoA + ocdca -> PPi + AMP + H+ + strcoa  (cytosol)
   Genes: IB211_RS00500 and IB211_RS04225
2. acyl-coenzyme A ligase, EC 6.2.1.3
   ATP + CoA + Myristic acid -> PPi + AMP + H+ + Myristoyl-CoA  (cytosol)
   Genes: IB211_RS00500 and IB211_RS04225
Subsystem: long-chain fatty acid activation

1. 3-Hydroxy-2-methylpropanoate:NAD+ oxidoreductase, EC 1.1.1.31
   NAD + 3-Hydroxyisobutyrate <-> NADH + H+ + 3-Oxo-2-methylpropanoate  (cytosol)
   Genes: IB211_RS02830 and IB211_RS11415
2. 3-isopropylmalate dehydrogenase
   NAD + 2-Isopropylmalate -> NADH + CO2 + 4MOP  (cytosol)
Subsystem: Valine, leucine, and isoleucine metabolism

1. potassium transport out via proton antiport, EC 2.A.37.-.-
   H+ [extracellular space] + K+ [cytosol] <-> H+ [cytosol] + K+ [extracellular space]
   Genes: IB211_RS10390 or IB211_RS05575 or (IB211_RS05580 and IB211_RS10385)
Subsystem: Channel-type facilitator

1. adenylate kinase (Inorganic triphosphate)
   AMP + Triphosphate <-> ADP + PPi  (cytosol)
   Genes: IB211_RS14220
Subsystem: Nucleotide Metabolism

1. 4-Nitrophenyl phosphate phosphohydrolase, EC 3.1.3.1, 3.1.3.2, 3.1.3.41
   H2O + 4-Nitrophenyl phosphate -> Phosphate + PNP  (cytosol)
   Genes: IB211_RS10410
Subsystem: Aminobenzoate degradation

1. (S)-dihydroorotate:quinone oxidoreductase, EC 1.3.3.1, 1.3.5.2
   S-Dihydroorotate + Ubiquinone-8 -> Orotate + Ubiquinol-8  (cytosol)
   Genes: IB211_RS10900 and IB211_RS10905
Subsystem: superpathway of histidine, purine, and pyrimidine biosynthesis

1. ATP:Sedoheptulose 7-phosphate 1-phosphotransferase, EC 2.7.1.11
   ATP + Sedoheptulose7-phosphate <-> ADP + H+ + Sedoheptulose 1,7-bisphosphate  (cytosol)
   Genes: IB211_RS08585 and IB211_RS08580
Subsystem: sedoheptulose bisphosphate bypass

1. fatty-acid--CoA ligase (octadecenoate)
   ATP + CoA + octadecenoate <-> PPi + AMP + Octadecenoyl-CoA  (cytosol)
   Genes: IB211_RS00500 and IB211_RS04225
Subsystem: Fatty acid activation

1. propanal:NAD+ oxidoreductase (CoA-acylating), EC 1.2.1.-, 1.2.1.87
   NAD + CoA + Propanal <-> NADH + H+ + Propionyl-CoA  (cytosol)
   Genes: IB211_RS09435
Subsystem: Xylene degradation

1. 2-succinyl-6-hydroxy-2,4-cyclohexadiene-1-carboxylate synthase
   4-Oxobutanoate + Isochorismate -> Pyruvate + SHCHC  (cytosol)
Subsystem: Cofactor Metabolism

1. 2-oxoglutarate synthase (rev), EC 1.2.7.3
   CO2 + H+ + Succinyl-CoA + Reducedferredoxin -> CoA + 2-Oxoglutarate + Oxidizedferredoxin  (cytosol)
Subsystem: Central Metabolism

1. fumarate reductase, EC 1.3.99.1
   Fumarate + 2-Demethylmenaquinol 8 -> Succinate + 2-Demethylmenaquinone 8  (cytosol)
Subsystem: Citric Acid Cycle

1. 2-dehydro-3-deoxy-L-pentonate glycolaldehyde-lyase (pyruvate-forming), EC 4.1.2.18, 4.1.2.28
   Pyruvate + Glycolaldehyde -> 2-Dehydro-3-deoxy-L-pentonate  (cytosol)
2. 2-Dehydro-3-deoxy-L-arabinonate hydro-lyase, EC 4.2.1.141, 4.2.1.43
   2-Dehydro-3-deoxy-L-pentonate -> H2O + 2,5-Dioxopentanoate  (cytosol)
Subsystem: Ascorbate and aldarate metabolism

1. 1,4-dihydroxy-2-naphthoate octaprenyltransferase, EC 2.5.1.74
   1-4-Dihydroxy-2-naphthoate + Farnesylfarnesylgeraniol -> CO2 + PPi + 2-Demethylmenaquinol 8  (cytosol)
2. GTP 7,8-8,9-dihydrolase, EC 3.5.4.16
   H2O + GTP -> Formate + H+ + 7,8-Dihydroneopterin 3'-triphosphate  (cytosol)
Subsystem: superpathway of chorismate metabolism

1. carbonate hydro-lyase (carbon-dioxide-forming), EC 4.2.1.1
   H2O + CO2 -> H+ + H2CO3  (cytosol)
Subsystem: Nitrogen metabolism

1. (S)-3-methyl-2-oxopentanoate:NAD+ 2-oxidoreductase (CoA-methylbutanoylating), EC 1.2.1.-, 1.2.1.25
   NAD + CoA + 3MOP -> NADH + CO2 + 2-Methylbutyryl-CoA  (cytosol)
Subsystem: L-isoleucine degradation I

1. L-Aspartate-4-semialdehyde hydro-lyase (adding pyruvate and cyclizing), EC 4.2.1.52
   Pyruvate + L-Aspartate4-semialdehyde -> 2 H2O + H+ + Dihydrodipicolinate  (cytosol)
Subsystem: L-lysine biosynthesis I

1. 4-methyl-2-oxopentanoate:NAD+ oxidoreductase (CoA-mehtylpropanoylating), EC 1.2.1.25
   NAD + CoA + 4MOP -> NADH + CO2 + Isovaleryl-CoA  (cytosol)
Subsystem: L-leucine degradation I